The Consensus Genome-Scale Metabolic Model of Yeast (hongzhonglu/digital_cell_course): Tryptophan metabolism
Organism: Saccharomyces cerevisiae S288C
18 reactions and 14 genes.

- H2O + indol-3-ylacetaldehyde + NAD -> 2 H+ + indole-3-acetate + NADH in the mitochondrion. aldehyde dehydrogenase (indole-3-acetaldehyde, NAD) (EC 1.2.1.5), encoded by ALD4 [YOR374W].
- H2O + indol-3-ylacetaldehyde + NADP(+) -> 2 H+ + indole-3-acetate + NADPH in the mitochondrion. aldehyde dehydrogenase (indole-3-acetaldehyde, NADP) (EC 1.2.1.5), encoded by ALD5 [YER073W] or ALD4 [YOR374W]. PMID 9675847.
- H+ + indole-3-pyruvate -> CO2 + indol-3-ylacetaldehyde in the cytoplasm. indole-3-pyruvate decarboxylase (EC 4.1.1.-, 4.1.1.1, 4.1.1.43, 4.1.1.74), encoded by PDC6 [YGR087C] or PDC1 [YLR044C] or PDC5 [YLR134W]. PMID 12902239.
- H2O + indol-3-ylacetaldehyde + NADP(+) -> 2 H+ + indole-3-acetate + NADPH in the cytoplasm. aldehyde dehydrogenase (indole-3-acetaldehyde, NADP) (EC 1.2.1.4), encoded by ALD6 [YPL061W].
- H2O + indol-3-ylacetaldehyde + NAD -> 2 H+ + indole-3-acetate + NADH in the cytoplasm. Indole-3-acetaldehyde:NAD+ oxidoreductase (EC 1.2.1.3), encoded by HFD1 [YMR110C]. added after new annotation (PR #142)
- L-tryptophan + oxygen -> N-formyl-L-kynurenine in the cytoplasm. L-tryptophan:oxygen 2,3-oxidoreductase (decyclizing) (EC 1.13.11.52), encoded by BNA2 [YJR078W]. PMID 12062417.
- H2O + N-formyl-L-kynurenine -> formate + H+ + L-kynurenine in the cytoplasm. N-formyl-L-kynurenine amidohydrolase (EC 3.5.1.9), encoded by BNA7 [YDR428C]. PMID 18205391.
- H2O + L-kynurenine -> anthranilate + H+ + L-alanine in the cytoplasm. kynureninase (EC 3.7.1.3), encoded by BNA5 [YLR231C]. PMID 12062417.
- L-kynurenine + pyruvate <-> H2O + L-alanine + kynurenic acid in the cytoplasm. kynurenine aminotransferase (EC 2.6.1.7), encoded by BNA3 [YJL060W]. PMID 18205391. MetaNetX ID curated (PR #220) | alternative MetaNetX ID MNXR99596 (PR #220) | model.S(610,847) curated (PR #222)
- 2 H+ + NADPH + kynurenic acid -> H2O + NADP(+) + quinaldic acid in the cytoplasm. spontaneous kynurenic acid to quinaldic acid, no gene assigned. PMID 18205391. MetaNetX ID curated (PR #220) | KEGG ID curated (PR #220) | model.S(951,848) curated (PR #222) | model.S(955,848) curated (PR #222) | model.S(610,848) curated (PR #222) | model.S(601,848) curated (PR #222)
- H+ + L-kynurenine + NADPH + oxygen -> 3-hydroxy-L-kynurenine + H2O + NADP(+) in the cytoplasm. kynurenine 3-monooxygenase (EC 1.14.13.9), encoded by BNA4 [YBL098W]. PMID 12062417.
- 3-hydroxy-L-kynurenine + H2O -> 3-hydroxyanthranilate + H+ + L-alanine in the cytoplasm. 3-hydroxy-L-kynurenine hydrolase (EC 3.7.1.3), encoded by BNA5 [YLR231C]. model.S(601,40) curated (PR #222)
- 3-hydroxyanthranilate + oxygen -> 2-amino-3-carboxymuconate-6-semialdehyde in the cytoplasm. 3-hydroxyanthranilate 3,4-dioxygenase (EC 1.13.11.6), encoded by BNA1 [YJR025C]. PMID 9539135. KEGG ID curated (PR #220) | model.S(601,42) curated (PR #222)
- 2-amino-3-carboxymuconate-6-semialdehyde -> H+ + H2O + quinolinate in the cytoplasm. spontaneous 2-amino-3-carboxymuconate-6-semialdehyde to quinolinate, no gene assigned. PMID 18205391. model.S(601,849) curated (PR #222)
- 2-oxoglutarate + 3-hydroxy-L-kynurenine -> H2O + L-glutamate + xanthurenate in the cytoplasm. 3-hydroxykynurenine aminotransferase (2-oxoglutarate) (EC 2.6.1.7), encoded by BNA3 [YJL060W]. New rxns from databases curation (PR #304)
- 2-oxoglutarate + L-kynurenine -> L-glutamate + 4-(2-aminophenyl)-2,4-dioxobutanoate in the cytoplasm. kynurenine aminotransferase (2-oxoglutarate) (EC 2.6.1.7), encoded by BNA3 [YJL060W]. New rxns from databases curation (PR #304)
- H2O + (Indol-3-yl)acetamide -> ammonium + indole-3-acetate in the cytoplasm. Indole-3-acetamide amidohydrolase (EC 3.5.1.4), encoded by AMD2 [YDR242W]. added after new annotation (PR #142) | rxnDirection curated (PR #227)
- H2O + NAD + 5-Hydroxyindoleacetaldehyde <-> 2 H+ + NADH + 5-Hydroxyindoleacetate in the cytoplasm. 5-Hydroxyindoleacetaldehyde:NAD+ oxidoreductase (EC 1.2.1.3), encoded by HFD1 [YMR110C]. added after new annotation (PR #142) | model.S(601,3662) curated (PR #222)